Riboflavin metabolism in Listeria monocytogenes SLCC5850
Subsystem of Path2Models BMID000000142802, a genome-scale metabolic model of Listeria monocytogenes SLCC5850. It holds 5 reactions and 2 genes.
The model assigns no subsystems; reactions are grouped by the KEGG pathway of their KEGG reaction, so a group may be only a fragment of its pathway. Arrows are two-way because the pipeline did not curate directions.

1. ATP:FMN adenylyltransferase, EC 2.7.7.2
   H(+) + ATP + flavin mononucleotide ⇌ diphosphate(3-) + FAD  (intracellular)
   Genes: LMOSLCC5850_1388

2. ATP:riboflavin 5'-phosphotransferase, EC 2.7.1.26
   H(+) + flavin mononucleotide + ADP ⇌ riboflavin + ATP  (intracellular)
   Genes: LMOSLCC5850_1388

3. CTP:riboflavin 5'-phosphotransferase, EC 2.7.1.161
   H(+) + CDP + flavin mononucleotide ⇌ riboflavin + CTP(3-)  (intracellular)
   Genes: LMOSLCC5850_1388

4. FMNH2:NADP+ oxidoreductase, EC 1.5.1.-, 1.5.1.29, 1.5.1.38, 1.5.1.39
   2 H(+) + flavin mononucleotide + NADPH ⇌ FMNH2 + NADP(+)  (intracellular)
   Genes: LMOSLCC5850_2355

5. FMNH2:NAD+ oxidoreductase, EC 1.5.1.-, 1.5.1.29, 1.5.1.39, 1.5.1.41, 1.5.1.42
   2 H(+) + NADH(2-) + flavin mononucleotide ⇌ FMNH2 + NAD(+)  (intracellular)
   Genes: LMOSLCC5850_2355